One subsystem of 1352.14893 (emmamglass/ProbioticsAndWomensHealth), a genome-scale metabolic model of an organism or community that the file does not name: 21 reactions and 6 genes.
The model file names no subsystems; reactions are grouped by the subsystem or pathway that their identifiers have in BiGG, VMH, KEGG or MetaCyc, so a group may be only a fragment of its pathway.
Identifiers like eft:M395_01510 are KEGG genes, often of other species, which seem to stand in for this genome's matching genes.

1. Trichloroethanol:NAD+ oxidoreductase, EC 1.1.1.1
   Chloral hydrate + NADH + H+ <-> Trichloroethanol + H2O + NAD  (cytosol)
   Genes: eft:M395_01510 or bal:BACI_c34570 or lros:LROSL1_0248 or reh:H16_B1699

2. 1,2-Dihydronaphthalene-1,2-diol dehydrogenase, EC 1.3.1.20
   1,2-Dihydronaphthalene-1,2-diol + NADP -> 1,2-Naphthalenediol + NADPH + H+  (cytosol)
   Genes: pkb:B4V02_20495

3. glutathione-S-transferase, EC 2.5.1.18
   2,3-Epoxyaflatoxin B1 + GSH <-> Aflatoxin B1exo-8,9-epoxide-GSH  (cytosol)
   Genes: sar:SAR0971

4. 1,1-Dichloroethylene-Epoxide:Glutathione S-(Chloroepoxyethyl)Transferase [2-(S-Glutathionyl)Acetyl-Chloride-Forming], EC 2.5.1.18
   2,2-Dichlorooxirane + GSH <-> 2-(S-Glutathionyl)acetyl chloride + H+ + Cl-  (cytosol)
   Genes: sar:SAR0971

5. Trichloroethene:Glutathione S-(1,2-Dichlorovinyl)Transferase, EC 2.5.1.18
   GSH + TCE <-> DCVG + H+ + Cl-  (cytosol)
   Genes: sar:SAR0971

6. 2-(S-Glutathionyl)Acetyl-Chloride:Glutathione 2-(S-Glutathionyl)Acetyltransferase, EC 2.5.1.18
   GSH + 2-(S-Glutathionyl)acetyl chloride <-> 2-(S-Glutathionyl)acetyl glutathione + H+ + Cl-  (cytosol)
   Genes: sar:SAR0971

7. Chloroacetyl-Chloride:Glutathione S-Chloroacetyltransferase, EC 2.5.1.18
   Chloroacetyl chloride + GSH <-> S-(2-Chloroacetyl)glutathione + H+ + Cl-  (cytosol)
   Genes: sar:SAR0971

8. 1-Nitro-5-Hydroxy-6-Glutathionyl-5,6-Dihydronaphthalene Glutathione-Lyase (Epoxide-Forming), EC 2.5.1.18
   1-Nitronaphthalene-5,6-oxide + GSH <-> 1-Nitro-5-hydroxy-6-glutathionyl-5,6-dihydronaphthalene  (cytosol)
   Genes: sar:SAR0971

9. 1-Nitro-7-Hydroxy-8-Glutathionyl-7,8-Dihydronaphthalene Glutathione-Lyase (Epoxide-Forming), EC 2.5.1.18
   1-Nitronaphthalene-7,8-oxide + GSH <-> 1-Nitro-7-hydroxy-8-glutathionyl-7,8-dihydronaphthalene  (cytosol)
   Genes: sar:SAR0971

10. 2,3-Dihydro-2-S-Glutathionyl-3-Hydroxy Bromobenzene Glutathione-Lyase (Epoxide-Forming), EC 2.5.1.18
   Bromobenzene-2,3-oxide + GSH <-> 2,3-Dihydro-2-S-glutathionyl-3-hydroxy bromobenzene  (cytosol)
   Genes: sar:SAR0971

11. 7,8-dihydro-7-hydroxy-8-S-glutathionyl-benzo[a]pyrene hydrolase, EC 2.5.1.18
   Benzo[a]pyrene-cis-7,8-dihydrodiol + GSH <-> 7,8-Dihydro-7-hydroxy-8-S-glutathionyl-benzo[a]pyrene + H2O  (cytosol)
   Genes: sar:SAR0971

12. (1S)-Hydroxy-(2S)-Glutathionyl-1,2-Dihydronaphthalene Glutathione-Lyase (Epoxide-Forming), EC 2.5.1.18
   (1S,2R)-Naphthalene epoxide + GSH <-> (1S)-Hydroxy-(2S)-glutathionyl-1,2-dihydronaphthalene  (cytosol)
   Genes: sar:SAR0971

13. S-(2,2-Dichloro-1-Hydroxy)Ethyl-Glutathione 2,2-Dichloroacetaldehyde-Lyase (Glutathione-Forming), EC 2.5.1.18
   2,2-Dichloroacetaldehyde + GSH <-> S-(2,2-Dichloro-1-hydroxy)ethyl glutathione  (cytosol)
   Genes: sar:SAR0971

14. 4,5-Dihydro-4-Hydroxy-5-S-Glutathionyl-Benzo[A]Pyrene Glutathione-Lyase (Epoxide-Forming), EC 2.5.1.18
   Benzo[a]pyrene-4,5-oxide + GSH <-> 4,5-Dihydro-4-hydroxy-5-S-glutathionyl-benzo[a]pyrene  (cytosol)
   Genes: sar:SAR0971

15. 2-Bromoacetaldehyde:Glutathione S-(Formylmethyl)Transferase, EC 2.5.1.18
   2-Bromoacetaldehyde + GSH <-> HBr + S-(Formylmethyl)glutathione + H+  (cytosol)
   Genes: sar:SAR0971

16. 1,2-Dibromoethane:Glutathione Ethylenetransferase, EC 2.5.1.18
   1,2-Dibromoethane + GSH <-> Glutathione episulfonium ion + H+ + 2 HBr  (cytosol)
   Genes: sar:SAR0971

17. (1R)-Glutathionyl-(2R)-Hydroxy-1,2-Dihydronaphthalene Glutathione-Lyase (Epoxide-Forming), EC 2.5.1.18
   GSH + (1S,2R)-Naphthalene epoxide <-> (1R)-Glutathionyl-(2R)-hydroxy-1,2-dihydronaphthalene  (cytosol)
   Genes: sar:SAR0971

18. 3,4-Dihydro-3-Hydroxy-4-S-Glutathionyl Bromobenzene Glutathione-Lyase (Epoxide-Forming), EC 2.5.1.18
   Bromobenzene-3,4-oxide + GSH <-> 3,4-Dihydro-3-hydroxy-4-S-glutathionyl bromobenzene  (cytosol)
   Genes: sar:SAR0971

19. 1-Nitro-5-Glutathionyl-6-Hydroxy-5,6-Dihydronaphthalene Glutathione-Lyase (Epoxide-Forming), EC 2.5.1.18
   GSH + 1-Nitronaphthalene-5,6-oxide <-> 1-Nitro-5-glutathionyl-6-hydroxy-5,6-dihydronaphthalene  (cytosol)
   Genes: sar:SAR0971

20. (1R)-Hydroxy-(2R)-Glutathionyl-1,2-Dihydronaphthalene Glutathione-Lyase (Epoxide-Forming), EC 2.5.1.18
   (1R,2S)-Naphthalene epoxide + GSH <-> (1R)-Hydroxy-(2R)-glutathionyl-1,2-dihydronaphthalene  (cytosol)
   Genes: sar:SAR0971

21. 1-Nitro-7-Glutathionyl-8-Hydroxy-7,8-Dihydronaphthalene Glutathione-Lyase (Epoxide-Forming), EC 2.5.1.18
   GSH + 1-Nitronaphthalene-7,8-oxide <-> 1-Nitro-7-glutathionyl-8-hydroxy-7,8-dihydronaphthalene  (cytosol)
   Genes: sar:SAR0971

Subsystem: Metabolism of xenobiotics by cytochrome P450